Organism: Escherichia coli ED1a
Category: Metabolite Pathway / Metabolic
Propagated by homology from SMP0000842

Description:
Escherichia coli can utilize D-mannose for its sole carbon and energy source. Alpha-D-mannose is introduced into the cytoplasm through a mannose PTS permease. A phosphotransferase system (PTS) takes up mannose producing D-mannose-6-phosphate which is then converted to D-fructose-6-phosphate via an isomerase. D-fructose-6-phosphate is an intermediate of glycolysis and can enter the pathways of metabolism. The first two enzymes in the pathway catalyze isomerizations that interconvert phosphorylated aldohexoses (β-D-glucose-6-phosphate, D-mannose-6-phosphate) and phosphorylated ketohexoses (D-fructose-6-phosphate). The reaction catalyzed by mannose-6-phosphate isomerase that produces D-mannose-6-phosphate is the first committed step in the biosynthesis of the activated mannose donor GDP-α-D-mannose. D-mannose-6-phosphate is then converted to GDP-D-mannose by the interaction of phosphomannomutase and mannose-1-phosphate guanylyltransferase. GDP-D-mannose produces GDP-L-fucose beginning with the dehydration to GDP-4-dehydro-6-deoxy-D-mannose. GDP-fucose is synthesized by a two step epimerase and reductase of GDP-4-dehydro-6-deoxy-D-mannose. L-fucose then enters the colanic acid building blocks biosynthesis pathway.

References:
PMID 6397402, PMID 9097039, PMID 9278503, PMID 7815923, PMID 8759852, PMID 9097040, PMID 2457575, PMID 2411636, PMID 2960675, PMID 2951378

Pathway: Mannose Metabolism (SMP0412746)